One subsystem of NCI_H226 (SysBioChalmers/EnzymeConstrained_humanModels), a genome-scale metabolic model of Homo sapiens: 549 reactions (part 1 of 2).

reaction | equation | compartment | EC | gene rule | PMID
HMR_7108 | benzo[a]pyrene [extracellular] ⇌ benzo[a]pyrene [boundary] | several | - | - | -
HMR_7110 | naphthalene [extracellular] ⇌ naphthalene [boundary] | several | - | - | -
HMR_7112 | aflatoxin B1 [extracellular] ⇌ aflatoxin B1 [boundary] | several | - | - | -
HMR_7114 | trichloroethene [extracellular] ⇌ trichloroethene [boundary] | several | - | - | -
HMR_7116 | bromobenzene [extracellular] ⇌ bromobenzene [boundary] | several | - | - | -
HMR_7118 | 7,12-dimethylbenz[a]anthracene [extracellular] ⇌ 7,12-dimethylbenz[a]anthracene [boundary] | several | - | - | -
HMR_7120 | 4-(n-nitrosomethylamino)-1-(3-pyridyl)-1-butanone [extracellular] ⇌ 4-(n-nitrosomethylamino)-1-(3-pyridyl)-1-butanone [boundary] | several | - | - | -
HMR_7122 | 1-nitronaphthalene [extracellular] ⇌ 1-nitronaphthalene [boundary] | several | - | - | -
HMR_7124 | 1,1-dichloroethylene [extracellular] ⇌ 1,1-dichloroethylene [boundary] | several | - | - | -
HMR_7126 | 1,2-dibromoethane [extracellular] ⇌ 1,2-dibromoethane [boundary] | several | - | - | -
HMR_9024 | chylomicron [extracellular] ⇌ chylomicron [boundary] | several | - | - | -
HMR_9808 | propanoate [extracellular] ⇌ propanoate [boundary] | several | - | - | -
HMR_9809 | butyrate [extracellular] ⇌ butyrate [boundary] | several | - | - | -
HMR_9810 | valeric acid [extracellular] ⇌ valeric acid [boundary] | several | - | - | -
HMR_9811 | hexanoic acid [extracellular] ⇌ hexanoic acid [boundary] | several | - | - | -
HMR_9812 | heptylic acid [extracellular] ⇌ heptylic acid [boundary] | several | - | - | -
HMR_9813 | octanoic acid [extracellular] ⇌ octanoic acid [boundary] | several | - | - | -
HMR_9814 | nonanoic acid [extracellular] ⇌ nonanoic acid [boundary] | several | - | - | -
HMR_9815 | decanoic acid [extracellular] ⇌ decanoic acid [boundary] | several | - | - | -
HMR_9816 | undecylic acid [extracellular] ⇌ undecylic acid [boundary] | several | - | - | -
HMR_9033 | NEFA blood pool in [extracellular] ⇌ NEFA blood pool in [boundary] | several | - | - | -
HMR_9034 | glucose [extracellular] ⇌ glucose [boundary] | several | - | - | -
HMR_9035 | linoleate [extracellular] ⇌ linoleate [boundary] | several | - | - | -
HMR_9036 | linolenate [extracellular] ⇌ linolenate [boundary] | several | - | - | -
HMR_9038 | histidine [extracellular] ⇌ histidine [boundary] | several | - | - | -
HMR_9039 | isoleucine [extracellular] ⇌ isoleucine [boundary] | several | - | - | -
HMR_9040 | leucine [extracellular] ⇌ leucine [boundary] | several | - | - | -
HMR_9041 | lysine [extracellular] ⇌ lysine [boundary] | several | - | - | -
HMR_9042 | methionine [extracellular] ⇌ methionine [boundary] | several | - | - | -
HMR_9043 | phenylalanine [extracellular] ⇌ phenylalanine [boundary] | several | - | - | -
HMR_9044 | threonine [extracellular] ⇌ threonine [boundary] | several | - | - | -
HMR_9045 | tryptophan [extracellular] ⇌ tryptophan [boundary] | several | - | - | -
HMR_9046 | valine [extracellular] ⇌ valine [boundary] | several | - | - | -
HMR_9047 | H2O [extracellular] ⇌ H2O [boundary] | several | - | - | -
HMR_9048 | O2 [extracellular] ⇌ O2 [boundary] | several | - | - | -
HMR_9049 | VLDL [extracellular] ⇌ VLDL [boundary] | several | - | - | -
HMR_9052 | chylomicron remnant [extracellular] ⇌ chylomicron remnant [boundary] | several | - | - | -
HMR_9053 | VLDL remnant [extracellular] ⇌ VLDL remnant [boundary] | several | - | - | -
HMR_9055 | LDL remnant [extracellular] ⇌ LDL remnant [boundary] | several | - | - | -
HMR_9058 | CO2 [extracellular] ⇌ CO2 [boundary] | several | - | - | -
HMR_9061 | alanine [extracellular] ⇌ alanine [boundary] | several | - | - | -
HMR_9062 | asparagine [extracellular] ⇌ asparagine [boundary] | several | - | - | -
HMR_9063 | glutamine [extracellular] ⇌ glutamine [boundary] | several | - | - | -
HMR_9064 | tyrosine [extracellular] ⇌ tyrosine [boundary] | several | - | - | -
HMR_9065 | cysteine [extracellular] ⇌ cysteine [boundary] | several | - | - | -
HMR_9066 | arginine [extracellular] ⇌ arginine [boundary] | several | - | - | -
HMR_9067 | glycine [extracellular] ⇌ glycine [boundary] | several | - | - | -
HMR_9068 | proline [extracellular] ⇌ proline [boundary] | several | - | - | -
HMR_9069 | serine [extracellular] ⇌ serine [boundary] | several | - | - | -
HMR_9070 | aspartate [extracellular] ⇌ aspartate [boundary] | several | - | - | -
HMR_9071 | glutamate [extracellular] ⇌ glutamate [boundary] | several | - | - | -
HMR_9072 | Pi [extracellular] ⇌ Pi [boundary] | several | - | - | -
HMR_9073 | NH3 [extracellular] ⇌ NH3 [boundary] | several | - | - | -
HMR_9074 | sulfate [extracellular] ⇌ sulfate [boundary] | several | - | - | -
HMR_9075 | urate [extracellular] ⇌ urate [boundary] | several | - | - | -
HMR_9076 | Fe2+ [extracellular] ⇌ Fe2+ [boundary] | several | - | - | -
HMR_9077 | Na+ [extracellular] ⇌ Na+ [boundary] | several | - | - | -
HMR_9078 | HCO3- [extracellular] ⇌ HCO3- [boundary] | several | - | - | -
HMR_9079 | H+ [extracellular] ⇌ H+ [boundary] | several | - | - | -
HMR_9080 | zinc [extracellular] ⇌ zinc [boundary] | several | - | - | -
HMR_9081 | K+ [extracellular] ⇌ K+ [boundary] | several | - | - | -
HMR_9082 | Ca2+ [extracellular] ⇌ Ca2+ [boundary] | several | - | - | -
HMR_9083 | choline [extracellular] ⇌ choline [boundary] | several | - | - | -
HMR_9084 | ethanolamine [extracellular] ⇌ ethanolamine [boundary] | several | - | - | -
HMR_9085 | glycerol [extracellular] ⇌ glycerol [boundary] | several | - | - | -
HMR_9086 | acetate [extracellular] ⇌ acetate [boundary] | several | - | - | -
HMR_9087 | ornithine [extracellular] ⇌ ornithine [boundary] | several | - | - | -
HMR_9091 | 4-aminobutyrate [extracellular] ⇌ 4-aminobutyrate [boundary] | several | - | - | -
HMR_9092 | dopamine [extracellular] ⇌ dopamine [boundary] | several | - | - | -
HMR_9093 | noradrenaline [extracellular] ⇌ noradrenaline [boundary] | several | - | - | -
HMR_9095 | adrenaline [extracellular] ⇌ adrenaline [boundary] | several | - | - | -
HMR_9096 | Fe3+ [extracellular] ⇌ Fe3+ [boundary] | several | - | - | -
HMR_9097 | D-aspartate [extracellular] ⇌ D-aspartate [boundary] | several | - | - | -
HMR_9098 | D-alanine [extracellular] ⇌ D-alanine [boundary] | several | - | - | -
HMR_9099 | ethanol [extracellular] ⇌ ethanol [boundary] | several | - | - | -
HMR_9100 | 5-formyl-THF [extracellular] ⇌ 5-formyl-THF [boundary] | several | - | - | -
HMR_9101 | PNP [extracellular] ⇌ PNP [boundary] | several | - | - | -
HMR_9103 | H2S [extracellular] ⇌ H2S [boundary] | several | - | - | -
HMR_9105 | thiamin-P [extracellular] ⇌ thiamin-P [boundary] | several | - | - | -
HMR_9106 | thiamin-PPP [extracellular] ⇌ thiamin-PPP [boundary] | several | - | - | -
HMR_9107 | heme [extracellular] ⇌ heme [boundary] | several | - | - | -
HMR_9108 | dihydroneopterin [extracellular] ⇌ dihydroneopterin [boundary] | several | - | - | -
HMR_9109 | biotin [extracellular] ⇌ biotin [boundary] | several | - | - | -
HMR_9110 | biocytin [extracellular] ⇌ biocytin [boundary] | several | - | - | -
HMR_9111 | heparan sulfate proteoglycan [extracellular] ⇌ heparan sulfate proteoglycan [boundary] | several | - | - | -
HMR_9113 | keratan sulfate I [extracellular] ⇌ keratan sulfate I [boundary] | several | - | - | -
HMR_9114 | keratan sulfate I, degradation product 1 [extracellular] ⇌ keratan sulfate I, degradation product 1 [boundary] | several | - | - | -
HMR_9115 | keratan sulfate II (core 2-linked) [extracellular] ⇌ keratan sulfate II (core 2-linked) [boundary] | several | - | - | -
HMR_9116 | keratan sulfate II (core 4-linked) [extracellular] ⇌ keratan sulfate II (core 4-linked) [boundary] | several | - | - | -
HMR_9117 | chondroitin sulfate A (GalNAc4S-GlcA) proteoglycan [extracellular] ⇌ chondroitin sulfate A (GalNAc4S-GlcA) proteoglycan [boundary] | several | - | - | -
HMR_9118 | chondroitin sulfate B - dermatan sulfate (IdoA2S-GalNAc4S) proteoglycan [extracellular] ⇌ chondroitin sulfate B - dermatan sulfate (IdoA2S-GalNAc4S) proteoglycan [boundary] | several | - | - | -
HMR_9119 | chondroitin sulfate C (GalNAc6S-GlcA) proteoglycan [extracellular] ⇌ chondroitin sulfate C (GalNAc6S-GlcA) proteoglycan [boundary] | several | - | - | -
HMR_9120 | chondroitin sulfate D (GlcNAc6S-GlcA2S) proteoglycan [extracellular] ⇌ chondroitin sulfate D (GlcNAc6S-GlcA2S) proteoglycan [boundary] | several | - | - | -
HMR_9121 | chondroitin sulfate E (GalNAc4,6diS-GlcA) proteoglycan [extracellular] ⇌ chondroitin sulfate E (GalNAc4,6diS-GlcA) proteoglycan [boundary] | several | - | - | -
HMR_9122 | hyaluronate [extracellular] ⇌ hyaluronate [boundary] | several | - | - | -
HMR_9123 | hyaluronan biosynthesis, precursor 1 [extracellular] ⇌ hyaluronan biosynthesis, precursor 1 [boundary] | several | - | - | -
HMR_9124 | de-Fuc form of PA6 [extracellular] ⇌ de-Fuc form of PA6 [boundary] | several | - | - | -
HMR_9125 | PA6 [extracellular] ⇌ PA6 [boundary] | several | - | - | -
HMR_9126 | n2m2nmasn [extracellular] ⇌ n2m2nmasn [boundary] | several | - | - | -
HMR_9129 | estradiol-17beta 3-glucuronide [extracellular] ⇌ estradiol-17beta 3-glucuronide [boundary] | several | - | - | -
HMR_9132 | acetoacetate [extracellular] ⇌ acetoacetate [boundary] | several | - | - | -
HMR_9133 | pyruvate [extracellular] ⇌ pyruvate [boundary] | several | - | - | -
HMR_9134 | (R)-3-hydroxybutanoate [extracellular] ⇌ (R)-3-hydroxybutanoate [boundary] | several | - | - | -
HMR_9135 | L-lactate [extracellular] ⇌ L-lactate [boundary] | several | - | - | -
HMR_9136 | D-lactate [extracellular] ⇌ D-lactate [boundary] | several | - | - | -
HMR_9137 | mannose [extracellular] ⇌ mannose [boundary] | several | - | - | -
HMR_9139 | fructose [extracellular] ⇌ fructose [boundary] | several | - | - | 9686924
HMR_9140 | galactose [extracellular] ⇌ galactose [boundary] | several | - | - | -
HMR_9141 | ADP-ribose [extracellular] ⇌ ADP-ribose [boundary] | several | - | - | -
HMR_9143 | riboflavin [extracellular] ⇌ riboflavin [boundary] | several | - | - | -
HMR_9144 | pyridoxine [extracellular] ⇌ pyridoxine [boundary] | several | - | - | -
HMR_9145 | pantothenate [extracellular] ⇌ pantothenate [boundary] | several | - | - | -
HMR_9146 | folate [extracellular] ⇌ folate [boundary] | several | - | - | 14739191, 14977409, 14998787, 16109384, 16171773, 16750224
HMR_9150 | chloride [extracellular] ⇌ chloride [boundary] | several | - | - | -
HMR_9151 | alpha-tocopherol [extracellular] ⇌ alpha-tocopherol [boundary] | several | - | - | -
HMR_9152 | alpha-tocotrienol [extracellular] ⇌ alpha-tocotrienol [boundary] | several | - | - | -
HMR_9153 | gamma-tocopherol [extracellular] ⇌ gamma-tocopherol [boundary] | several | - | - | -
HMR_9154 | gamma-tocotrienol [extracellular] ⇌ gamma-tocotrienol [boundary] | several | - | - | -
HMR_9155 | ITP [extracellular] ⇌ ITP [boundary] | several | - | - | -
HMR_9156 | dITP [extracellular] ⇌ dITP [boundary] | several | - | - | -
HMR_9158 | ascorbate [extracellular] ⇌ ascorbate [boundary] | several | - | - | -
HMR_9159 | thiamin [extracellular] ⇌ thiamin [boundary] | several | - | - | 12488043, 14977409
HMR_9160 | hydrogen-cyanide [extracellular] ⇌ hydrogen-cyanide [boundary] | several | - | - | -
HMR_9161 | homoserine [extracellular] ⇌ homoserine [boundary] | several | - | - | 12930836, 16288981, 911815, 10049700, 10574970, 11389679, 11557028, 11564694, 12824232, 14574404
HMR_9163 | leukotriene F4 [extracellular] ⇌ leukotriene F4 [boundary] | several | - | - | -
HMR_9165 | oxalate [extracellular] ⇌ oxalate [boundary] | several | - | - | -
HMR_9167 | lipoic acid [extracellular] ⇌ lipoic acid [boundary] | several | - | - | -
HMR_9168 | glucosamine [extracellular] ⇌ glucosamine [boundary] | several | - | - | 12750891
HMR_9169 | selenate [extracellular] ⇌ selenate [boundary] | several | - | - | -
HMR_9171 | 2-acetyl-1-alkyl-sn-glycero-3-phosphocholine [extracellular] ⇌ 2-acetyl-1-alkyl-sn-glycero-3-phosphocholine [boundary] | several | - | - | -
HMR_9201 | citrulline [extracellular] ⇌ citrulline [boundary] | several | - | - | -
HMR_9204 | glycophosphatidylinositol-(GPI)-anchored-protein-precursor [extracellular] ⇌ glycophosphatidylinositol-(GPI)-anchored-protein-precursor [boundary] | several | - | - | -
HMR_9205 | 10-formyl-THF [extracellular] ⇌ 10-formyl-THF [boundary] | several | - | - | -
HMR_9206 | 10-formyl-THF-glu(5) [extracellular] ⇌ 10-formyl-THF-glu(5) [boundary] | several | - | - | -
HMR_9207 | 10-formyl-THF-glu(6) [extracellular] ⇌ 10-formyl-THF-glu(6) [boundary] | several | - | - | -
HMR_9208 | 10-formyl-THF-glu(7) [extracellular] ⇌ 10-formyl-THF-glu(7) [boundary] | several | - | - | -
HMR_9214 | 25-hydroxyvitamin D2 [extracellular] ⇌ 25-hydroxyvitamin D2 [boundary] | several | - | - | -
HMR_9216 | 2-hydroxybutyrate [extracellular] ⇌ 2-hydroxybutyrate [boundary] | several | - | - | -
HMR_9218 | 3,4-dihydroxyphenylethyleneglycol [extracellular] ⇌ 3,4-dihydroxyphenylethyleneglycol [boundary] | several | - | - | -
HMR_9219 | L-dopa [extracellular] ⇌ L-dopa [boundary] | several | - | - | -
HMR_9220 | cGMP [extracellular] ⇌ cGMP [boundary] | several | - | - | -
HMR_9230 | 5alpha-dihydrotestosterone-glucuronide [extracellular] ⇌ 5alpha-dihydrotestosterone-glucuronide [boundary] | several | - | - | -
HMR_9232 | pentaglutamyl-folate(DHF) [extracellular] ⇌ pentaglutamyl-folate(DHF) [boundary] | several | - | - | -
HMR_9234 | 5-methyl-THF [extracellular] ⇌ 5-methyl-THF [boundary] | several | - | - | -
HMR_9235 | pentaglutamyl-folate(THF) [extracellular] ⇌ pentaglutamyl-folate(THF) [boundary] | several | - | - | -
HMR_9236 | hexaglutamyl-folate(DHF) [extracellular] ⇌ hexaglutamyl-folate(DHF) [boundary] | several | - | - | -
HMR_9238 | hexaglutamyl-folate(THF) [extracellular] ⇌ hexaglutamyl-folate(THF) [boundary] | several | - | - | -
HMR_9239 | heptaglutamyl-folate(DHF) [extracellular] ⇌ heptaglutamyl-folate(DHF) [boundary] | several | - | - | -
HMR_9240 | heptaglutamyl-folate(THF) [extracellular] ⇌ heptaglutamyl-folate(THF) [boundary] | several | - | - | -
HMR_9243 | acetone [extracellular] ⇌ acetone [boundary] | several | - | - | -
HMR_9247 | acetylcholine [extracellular] ⇌ acetylcholine [boundary] | several | - | - | -
HMR_9253 | adenine [extracellular] ⇌ adenine [boundary] | several | - | - | -
HMR_9254 | adenosine [extracellular] ⇌ adenosine [boundary] | several | - | - | -
HMR_9255 | ADP [extracellular] ⇌ ADP [boundary] | several | - | - | -
HMR_9256 | ADP-ribose-2-phosphate [extracellular] ⇌ ADP-ribose-2-phosphate [boundary] | several | - | - | -
HMR_9258 | 1-alkyl-2-lysoglycerol-3-phosphocholine [extracellular] ⇌ 1-alkyl-2-lysoglycerol-3-phosphocholine [boundary] | several | - | - | -
HMR_9259 | AKG [extracellular] ⇌ AKG [boundary] | several | - | - | -
HMR_9260 | beta-alanine [extracellular] ⇌ beta-alanine [boundary] | several | - | - | -
HMR_9262 | AMP [extracellular] ⇌ AMP [boundary] | several | - | - | -
HMR_9264 | androsterone-glucuronide [extracellular] ⇌ androsterone-glucuronide [boundary] | several | - | - | -
HMR_9268 | 20alpha-hydroxy-4-pregnen-3-one [extracellular] ⇌ 20alpha-hydroxy-4-pregnen-3-one [boundary] | several | - | - | -
HMR_9269 | aquacob(III)alamin [extracellular] ⇌ aquacob(III)alamin [boundary] | several | - | - | -
HMR_9270 | L-arabinose [extracellular] ⇌ L-arabinose [boundary] | several | - | - | -
HMR_9271 | bilirubin-bisglucuronoside [extracellular] ⇌ bilirubin-bisglucuronoside [boundary] | several | - | - | -
HMR_9272 | bilirubin-monoglucuronoside [extracellular] ⇌ bilirubin-monoglucuronoside [boundary] | several | - | - | -
HMR_9275 | cAMP [extracellular] ⇌ cAMP [boundary] | several | - | - | -
HMR_9279 | cys-gly [extracellular] ⇌ cys-gly [boundary] | several | - | - | -
HMR_9281 | glycocholate [extracellular] ⇌ glycocholate [boundary] | several | - | - | -
HMR_9282 | taurocholate [extracellular] ⇌ taurocholate [boundary] | several | - | - | -
HMR_9283 | glycochenodeoxycholate [extracellular] ⇌ glycochenodeoxycholate [boundary] | several | - | - | -
HMR_9284 | taurochenodeoxycholate [extracellular] ⇌ taurochenodeoxycholate [boundary] | several | - | - | -
HMR_9285 | cholesterol [extracellular] ⇌ cholesterol [boundary] | several | - | - | -
HMR_9286 | citrate [extracellular] ⇌ citrate [boundary] | several | - | - | -
HMR_9287 | CMP [extracellular] ⇌ CMP [boundary] | several | - | - | -
HMR_9290 | creatine [extracellular] ⇌ creatine [boundary] | several | - | - | -
HMR_9292 | L-carnitine [extracellular] ⇌ L-carnitine [boundary] | several | - | - | -
HMR_9295 | cytidine [extracellular] ⇌ cytidine [boundary] | several | - | - | -
HMR_9296 | deoxycytidine [extracellular] ⇌ deoxycytidine [boundary] | several | - | - | -
HMR_9297 | deoxyadenosine [extracellular] ⇌ deoxyadenosine [boundary] | several | - | - | -
HMR_9300 | deoxyguanosine [extracellular] ⇌ deoxyguanosine [boundary] | several | - | - | -
HMR_9301 | dehydroascorbic acid [extracellular] ⇌ dehydroascorbic acid [boundary] | several | - | - | -
HMR_9303 | dihydrofolate [extracellular] ⇌ dihydrofolate [boundary] | several | - | - | -
HMR_9304 | digalactosylceramidesulfate [extracellular] ⇌ digalactosylceramidesulfate [boundary] | several | - | - | -
HMR_9305 | deoxyinosine [extracellular] ⇌ deoxyinosine [boundary] | several | - | - | -
HMR_9310 | deoxyuridine [extracellular] ⇌ deoxyuridine [boundary] | several | - | - | -
HMR_9315 | 16-glucuronide-estriol [extracellular] ⇌ 16-glucuronide-estriol [boundary] | several | - | - | -
HMR_9317 | estrone 3-sulfate [extracellular] ⇌ estrone 3-sulfate [boundary] | several | - | - | -
HMR_9318 | formate [extracellular] ⇌ formate [boundary] | several | - | - | -
HMR_9330 | 6-deoxy-L-galactose [extracellular] ⇌ 6-deoxy-L-galactose [boundary] | several | - | - | -
HMR_9338 | (5-L-glutamyl)-L-amino acid [extracellular] ⇌ (5-L-glutamyl)-L-amino acid [boundary] | several | - | - | -
HMR_9340 | GDP [extracellular] ⇌ GDP [boundary] | several | - | - | -
HMR_9343 | GMP [extracellular] ⇌ GMP [boundary] | several | - | - | -
HMR_9346 | GQ1b [extracellular] ⇌ GQ1b [boundary] | several | - | - | -
HMR_9348 | guanosine [extracellular] ⇌ guanosine [boundary] | several | - | - | -
HMR_9350 | GSSG [extracellular] ⇌ GSSG [boundary] | several | - | - | -
HMR_9351 | GSH [extracellular] ⇌ GSH [boundary] | several | - | - | -
HMR_9352 | GTP [extracellular] ⇌ GTP [boundary] | several | - | - | -
HMR_9354 | H2O2 [extracellular] ⇌ H2O2 [boundary] | several | - | - | -
HMR_9358 | hypoxanthine [extracellular] ⇌ hypoxanthine [boundary] | several | - | - | -
HMR_9359 | IDP [extracellular] ⇌ IDP [boundary] | several | - | - | -
HMR_9360 | IMP [extracellular] ⇌ IMP [boundary] | several | - | - | -
HMR_9361 | inositol [extracellular] ⇌ inositol [boundary] | several | - | - | -
HMR_9362 | inosine [extracellular] ⇌ inosine [boundary] | several | - | - | -
HMR_9363 | cystine [extracellular] ⇌ cystine [boundary] | several | - | - | -
HMR_9364 | leukotriene A4 [extracellular] ⇌ leukotriene A4 [boundary] | several | - | - | -
HMR_9365 | leukotriene B4 [extracellular] ⇌ leukotriene B4 [boundary] | several | - | - | -
HMR_9366 | leukotriene C4 [extracellular] ⇌ leukotriene C4 [boundary] | several | - | - | -
HMR_9367 | LTD4 [extracellular] ⇌ LTD4 [boundary] | several | - | - | -
HMR_9370 | maltose [extracellular] ⇌ maltose [boundary] | several | - | - | -
HMR_9371 | maltotriose [extracellular] ⇌ maltotriose [boundary] | several | - | - | -
HMR_9372 | methanol [extracellular] ⇌ methanol [boundary] | several | - | - | -
HMR_9376 | NAD+ [extracellular] ⇌ NAD+ [boundary] | several | - | - | -
HMR_9377 | NADP+ [extracellular] ⇌ NADP+ [boundary] | several | - | - | -
HMR_9378 | nicotinamide [extracellular] ⇌ nicotinamide [boundary] | several | - | - | -
HMR_9383 | O2- [extracellular] ⇌ O2- [boundary] | several | - | - | -
HMR_9386 | hydroxide [extracellular] ⇌ hydroxide [boundary] | several | - | - | -
HMR_9394 | D-proline [extracellular] ⇌ D-proline [boundary] | several | - | - | -
HMR_9395 | prostaglandin D2 [extracellular] ⇌ prostaglandin D2 [boundary] | several | - | - | -
HMR_9396 | prostaglandin E1 [extracellular] ⇌ prostaglandin E1 [boundary] | several | - | - | -
HMR_9397 | prostaglandin E2 [extracellular] ⇌ prostaglandin E2 [boundary] | several | - | - | -
HMR_9398 | prostaglandin F2alpha [extracellular] ⇌ prostaglandin F2alpha [boundary] | several | - | - | -
HMR_9399 | pyridoxamine [extracellular] ⇌ pyridoxamine [boundary] | several | - | - | -
HMR_9404 | retinoate [extracellular] ⇌ retinoate [boundary] | several | - | - | -
HMR_9411 | sphingosine-1-phosphate [extracellular] ⇌ sphingosine-1-phosphate [boundary] | several | - | - | -
HMR_9412 | serotonin [extracellular] ⇌ serotonin [boundary] | several | - | - | -
HMR_9416 | sucrose [extracellular] ⇌ sucrose [boundary] | several | - | - | -
HMR_9417 | D-tagatose [extracellular] ⇌ D-tagatose [boundary] | several | - | - | -
HMR_9418 | taurine [extracellular] ⇌ taurine [boundary] | several | - | - | -
HMR_9421 | THF [extracellular] ⇌ THF [boundary] | several | - | - | -
HMR_9423 | thymidine [extracellular] ⇌ thymidine [boundary] | several | - | - | -
HMR_9424 | thyroxine [extracellular] ⇌ thyroxine [boundary] | several | - | - | -
HMR_9426 | trehalose [extracellular] ⇌ trehalose [boundary] | several | - | - | -
HMR_9427 | triiodothyronine [extracellular] ⇌ triiodothyronine [boundary] | several | - | - | -
HMR_9430 | testosterone glucuronide [extracellular] ⇌ testosterone glucuronide [boundary] | several | - | - | -
HMR_9433 | thromboxane A2 [extracellular] ⇌ thromboxane A2 [boundary] | several | - | - | -
HMR_9435 | UDP [extracellular] ⇌ UDP [boundary] | several | - | - | -
HMR_9436 | UMP [extracellular] ⇌ UMP [boundary] | several | - | - | -
HMR_9438 | urea [extracellular] ⇌ urea [boundary] | several | - | - | -
HMR_9439 | uridine [extracellular] ⇌ uridine [boundary] | several | - | - | -
HMR_9440 | UTP [extracellular] ⇌ UTP [boundary] | several | - | - | -
HMR_9445 | 16-hydroxyhexadecanoic acid [extracellular] ⇌ 16-hydroxyhexadecanoic acid [boundary] | several | - | - | -
HMR_9447 | galactosylglycerol [extracellular] ⇌ galactosylglycerol [boundary] | several | - | - | -
HMR_9448 | maltodecaose [extracellular] ⇌ maltodecaose [boundary] | several | - | - | -
HMR_9450 | XTP [extracellular] ⇌ XTP [boundary] | several | - | - | -
HMR_9456 | ADP-glucose [extracellular] ⇌ ADP-glucose [boundary] | several | - | - | -
HMR_9457 | ADP-mannose [extracellular] ⇌ ADP-mannose [boundary] | several | - | - | -
HMR_9460 | creatinine [extracellular] ⇌ creatinine [boundary] | several | - | - | -
HMR_9682 | 4-nitrophenyl-phosphate [extracellular] ⇌ 4-nitrophenyl-phosphate [boundary] | several | - | - | -
HMR_9683 | 5-L-gamma-glutamyl [extracellular] ⇌ 5-L-gamma-glutamyl [boundary] | several | - | - | -
HMR_9685 | D-glucitol [extracellular] ⇌ D-glucitol [boundary] | several | - | - | -
HMR_9702 | coproporphyrin III [extracellular] ⇌ coproporphyrin III [boundary] | several | - | - | -
Exchange of Adrenic Acid | adrenic acid [extracellular] ⇌ adrenic acid [boundary] | several | - | - | -
Exchange of Arachidate | eicosanoate [extracellular] ⇌ eicosanoate [boundary] | several | - | - | -
Exchange of Nc20:4 | arachidonate [extracellular] ⇌ arachidonate [boundary] | several | - | - | -
Exchange of ATP | ATP [extracellular] ⇌ ATP [boundary] | several | - | - | -
Exchange of Clupanodonic Acid (Docosapentaenoic (N-3)) | DPA [extracellular] ⇌ DPA [boundary] | several | - | - | -
Exchange of Nc22:6 | DHA [extracellular] ⇌ DHA [boundary] | several | - | - | -
Exchange of Docosa-4, 7, 10, 13, 16-Pentaenoic Acid (N-6) | (4Z,7Z,10Z,13Z,16Z)-DPA [extracellular] ⇌ (4Z,7Z,10Z,13Z,16Z)-DPA [boundary] | several | - | - | -
Exchange of Dihomo-Gamma-Linolenic Acid (N-6) | dihomo-gamma-linolenate [extracellular] ⇌ dihomo-gamma-linolenate [boundary] | several | - | - | -
Exchange of Eicosatetranoic Acid | omega-3-arachidonic acid [extracellular] ⇌ omega-3-arachidonic acid [boundary] | several | - | - | -
Exchange of Elaidic Acid | elaidate [extracellular] ⇌ elaidate [boundary] | several | - | - | -
Exchange of Glycogen, Structure 2 (Glycogenin-1, 6-{7[1, 4-Glc], 4[1, 4-Glc]}) | glycogenin G4G7 [extracellular] ⇌ glycogenin G4G7 [boundary] | several | - | - | -
Exchange of Glycogen, Structure 4 (Glycogenin-1, 6-{2[1, 4-Glc], [1, 4-Glc]}) | Glycogen, Structure 4 (Glycogenin-1,6-{2[1,4-Glc], [1,4-Glc]}) [extracellular] ⇌ Glycogen, Structure 4 (Glycogenin-1,6-{2[1,4-Glc], [1,4-Glc]}) [boundary] | several | - | - | -
Exchange of Hexadecanoate (N-C16:0) | palmitate [extracellular] ⇌ palmitate [boundary] | several | - | - | -
Exchange of Hexadecenoate (N-C16:1) | palmitolate [extracellular] ⇌ palmitolate [boundary] | several | - | - | -
Exchange of Hexacosanoate (N-C26:0) | cerotic acid [extracellular] ⇌ cerotic acid [boundary] | several | - | - | -
Exchange of Histamine | histamine [extracellular] ⇌ histamine [boundary] | several | - | - | -
Exchange of Heptadecanoate | margaric acid [extracellular] ⇌ margaric acid [boundary] | several | - | - | -
Exchange of Lignoceric Acid | lignocerate [extracellular] ⇌ lignocerate [boundary] | several | - | - | -
Exchange of Linoelaidic Acid | (6Z,9Z)-octadecadienoic acid [extracellular] ⇌ (6Z,9Z)-octadecadienoic acid [boundary] | several | - | - | -
Exchange of Gamma-Linolenic Acid | gamma-linolenate [extracellular] ⇌ gamma-linolenate [boundary] | several | - | - | -
Exchange of Lysophosphatidylcholine | 2-lysolecithin pool [extracellular] ⇌ 2-lysolecithin pool [boundary] | several | - | - | -
Exchange of Nervonic Acid | nervonic acid [extracellular] ⇌ nervonic acid [boundary] | several | - | - | -
Exchange of Octadecanoate (N-C18:0) | stearate [extracellular] ⇌ stearate [boundary] | several | - | - | -
Exchange of Octadecenoate (N-C18:1) | oleate [extracellular] ⇌ oleate [boundary] | several | - | - | -
Exchange of Phosphatidylcholine (Homo Sapiens) | PC-LD pool [extracellular] ⇌ PC-LD pool [boundary] | several | - | - | -
Exchange of Phosphatidylglycerol (Homo Sapiens) | PG-CL pool [extracellular] ⇌ PG-CL pool [boundary] | several | - | - | -
Exchange of Phytanic Acid | Phytanate [extracellular] ⇌ Phytanate [boundary] | several | - | - | -
Exchange of Phosphatidylserine (Homo Sapiens) | PS-LD pool [extracellular] ⇌ PS-LD pool [boundary] | several | - | - | -
Exchange of Pentadecanoate | pentadecylic acid [extracellular] ⇌ pentadecylic acid [boundary] | several | - | - | -
Exchange of Stearidonic Acid | stearidonic acid [extracellular] ⇌ stearidonic acid [boundary] | several | - | - | -
Exchange of Triacylglycerol (Homo Sapiens) | TAG-VLDL pool [extracellular] ⇌ TAG-VLDL pool [boundary] | several | - | - | -
Exchange of Tetracosahexaenoic Acid, N-3 | (6Z,9Z,12Z,15Z,18Z,21Z)-THA [extracellular] ⇌ (6Z,9Z,12Z,15Z,18Z,21Z)-THA [boundary] | several | - | - | -
Exchange of Tetracosapentaenoic Acid, N-3 | (9Z,12Z,15Z,18Z,21Z)-TPA [extracellular] ⇌ (9Z,12Z,15Z,18Z,21Z)-TPA [boundary] | several | - | - | -
Exchange of Tetracosapentaenoic Acid, N-6 | (6Z,9Z,12Z,15Z,18Z)-TPA [extracellular] ⇌ (6Z,9Z,12Z,15Z,18Z)-TPA [boundary] | several | - | - | -
Exchange of Tetracosatetraenoic Acid N-6 | (9Z,12Z,15Z,18Z)-TTA [extracellular] ⇌ (9Z,12Z,15Z,18Z)-TTA [boundary] | several | - | - | -
Exchange of Timnodonic Acid | EPA [extracellular] ⇌ EPA [boundary] | several | - | - | -
Exchange of Tetradecanoate (N-C14:0) | myristic acid [extracellular] ⇌ myristic acid [boundary] | several | - | - | -
Exchange of Vaccenic Acid | cis-vaccenic acid [extracellular] ⇌ cis-vaccenic acid [boundary] | several | - | - | -
Exchange of Cholesterol Ester (from FullR2) | cholesterol-ester pool [extracellular] ⇌ cholesterol-ester pool [boundary] | several | - | - | -
Exchange of 7-Alpha, 24(S)-Dihydroxycholesterol | cholest-5-ene-3beta,7alpha,24(S)-triol [extracellular] ⇌ cholest-5-ene-3beta,7alpha,24(S)-triol [boundary] | several | - | - | -
Exchange of 7-Alpha, 27-Dihydroxycholesterol | cholest-5-ene-3beta,7alpha,27-triol [extracellular] ⇌ cholest-5-ene-3beta,7alpha,27-triol [boundary] | several | - | - | -
Exchange of 4-Ammoniobutanal | 4-aminobutanal [extracellular] ⇌ 4-aminobutanal [boundary] | several | - | - | -
Exchange of 7, 8-Dihydroneopterin 3-Triphosphate | 6-[(1S,2R)-1,2-dihydroxy-3-triphosphooxypropyl]-7,8-dihydropterin [extracellular] ⇌ 6-[(1S,2R)-1,2-dihydroxy-3-triphosphooxypropyl]-7,8-dihydropterin [boundary] | several | - | - | -
Exchange of dGMP | dGMP [extracellular] ⇌ dGMP [boundary] | several | - | - | -
Exchange of dGTP | dGTP [extracellular] ⇌ dGTP [boundary] | several | - | - | -
Exchange of Glycerone | glycerone [extracellular] ⇌ glycerone [boundary] | several | - | - | -
Exchange of Glycerone Phosphate | DHAP [extracellular] ⇌ DHAP [boundary] | several | - | - | -
Exchange of Flavin Adenine Dinucleotide Oxidized | FAD [extracellular] ⇌ FAD [boundary] | several | - | - | -
Exchange of Gamma-Glutamyl-Beta-Cyanoalanine | gamma-glutamyl-beta-cyanoalanine [extracellular] ⇌ gamma-glutamyl-beta-cyanoalanine [boundary] | several | - | - | -
Exchange of Uroporphyrinogeni | uroporphyrinogen I [extracellular] ⇌ uroporphyrinogen I [boundary] | several | - | - | -
Exchange of Coproporphyrinogeni | coproporphyrinogen I [extracellular] ⇌ coproporphyrinogen I [boundary] | several | - | - | -
Exchange of Gamma-Glutamyl-3-Aminopropiononitrile | gamma-glutamyl-3-aminopropiononitrile [extracellular] ⇌ gamma-glutamyl-3-aminopropiononitrile [boundary] | several | - | - | -
Exchange of Gm2-Pool | GM2 [extracellular] ⇌ GM2 [boundary] | several | - | - | -
Exchange of Gm1-Pool | GM1 [extracellular] ⇌ GM1 [boundary] | several | - | - | -
Exchange of 5-O-Phosphonato-Alpha-D-Ribofuranosyl Diphosphate | PRPP [extracellular] ⇌ PRPP [boundary] | several | - | - | -
Exchange of Prostaglandin H2 | prostaglandin H2 [extracellular] ⇌ prostaglandin H2 [boundary] | several | - | - | -
Exchange of Prostaglandin I2 | prostaglandin I2 [extracellular] ⇌ prostaglandin I2 [boundary] | several | - | - | -
Exchange of L-3-Cyanoalanine | L-3-cyanoalanine [extracellular] ⇌ L-3-cyanoalanine [boundary] | several | - | - | -
Exchange of Antitrypsin | antitrypsin [extracellular] ⇌ antitrypsin [boundary] | several | - | - | -
Exchange of Apoa1 | apoA1 [extracellular] ⇌ apoA1 [boundary] | several | - | - | -
Exchange of Chitobiose | chitobiose [extracellular] ⇌ chitobiose [boundary] | several | - | - | -
Chenodeoxycholic acid 3-sulfate exchange | sulfochenodeoxycholate [extracellular] ⇌ sulfochenodeoxycholate [boundary] | several | - | - | -
Exchange of Glutathionyl-Leuc4 | glutathionyl-leukotriene C4 [extracellular] ⇌ glutathionyl-leukotriene C4 [boundary] | several | - | - | -
Exchange of S-Glutathionyl-2-4-Dinitrobenzene | S-glutathionyl-2-4-dinitrobenzene [extracellular] ⇌ S-glutathionyl-2-4-dinitrobenzene [boundary] | several | - | - | -
Exchange of S-Glutathionyl-Ethacrynic-Acid | S-glutathionyl-ethacrynic acid [extracellular] ⇌ S-glutathionyl-ethacrynic acid [boundary] | several | - | - | -
Ursodeoxycholic acid exchange | ursodeoxycholate [extracellular] ⇌ ursodeoxycholate [boundary] | several | - | - | -
Exchange of 2-[ (4R)-4-[ (1S, 2S, 5R, 7R, 10R, 11S, 14R, 15R)-2, 15-Dimethyl-5- (Sulfonatooxy)Tetracyclo[8.7.0.0^{2, 7}.0^{11, 15}]Heptadecan-14-Yl]Pentanamido]Ethane-1-Sulfonate | sulfotaurolithocholate [extracellular] ⇌ sulfotaurolithocholate [boundary] | several | - | - | -
Exchange of Reverse-Triiodthyronine | reverse triiodthyronine [extracellular] ⇌ reverse triiodthyronine [boundary] | several | - | - | -
Exchange of Prostaglandin A1 | prostaglandin A1 [extracellular] ⇌ prostaglandin A1 [boundary] | several | - | - | -
Exchange of Prostaglandin-A2 | prostaglandin A2 [extracellular] ⇌ prostaglandin A2 [boundary] | several | - | - | -
Exchange of Prostaglandin-B1 | prostaglandin B1 [extracellular] ⇌ prostaglandin B1 [boundary] | several | - | - | -
Exchange of Prostaglandin-B2 | prostaglandin B2 [extracellular] ⇌ prostaglandin B2 [boundary] | several | - | - | -
Exchange of Prostaglandin C1 | prostaglandin C1 [extracellular] ⇌ prostaglandin C1 [boundary] | several | - | - | -
Exchange of Prostaglandin-C2 | prostaglandin C2 [extracellular] ⇌ prostaglandin C2 [boundary] | several | - | - | -
Exchange of Prostaglandin-D1 | prostaglandin D1 [extracellular] ⇌ prostaglandin D1 [boundary] | several | - | - | -
Exchange of Prostaglandin-D3 | prostaglandin D3 [extracellular] ⇌ prostaglandin D3 [boundary] | several | - | - | -
Exchange of Prostaglandin-E3 | prostaglandin E3 [extracellular] ⇌ prostaglandin E3 [boundary] | several | - | - | -
Exchange of Prostaglandin-F1Alpha | prostaglandin F1alpha [extracellular] ⇌ prostaglandin F1alpha [boundary] | several | - | - | -
Exchange of Prostaglandin-F2Beta | prostaglandin F2beta [extracellular] ⇌ prostaglandin F2beta [boundary] | several | - | - | -
Exchange of Prostaglandin-G2 | prostaglandin G2 [extracellular] ⇌ prostaglandin G2 [boundary] | several | - | - | -
Exchange of Malonyl Coenzyme A | malonyl-CoA [extracellular] ⇌ malonyl-CoA [boundary] | several | - | - | -
Exchange of Arachidyl Coenzyme A | eicosanoyl-CoA [extracellular] ⇌ eicosanoyl-CoA [boundary] | several | - | - | -

Subsystem: Exchange/demand reactions